lipid remodeling, cold stress in an organism or community that the file does not name (part 1 of 3)
Subsystem of Model Exported from COBRA Toolbox (emilpaulitz/PCM), a genome-scale metabolic model of an organism or community that the file does not name. It holds 306 reactions and 2 genes.

- [FA0706] 18:1(9Z)-acp [Oleoyl-(acyl-carrier-protein)] [chloroplast] + [GL0201] DG(16:2(7Z,10Z)/16:2(7Z,10Z)) [chloroplastMembrane] + 0.459252 prot_G00260 [chloroplast] -> holo-[acyl-carrier-protein] [chloroplast] + [GL0301] TG(16:2(7Z,10Z)_16:2(7Z,10Z)_18:1(9Z)) [plastoglobuli]. phytyl ester synthase (EC 2.3.1.-), encoded by ATYo_0_1G50070.
- [FA0706] 18:1(9Z)-acp [Oleoyl-(acyl-carrier-protein)] [chloroplast] + [GL0201] DG(16:2(7Z,10Z)/16:2(7Z,10Z)) [chloroplastMembrane] + 0.462465 prot_G00660 [chloroplast] -> holo-[acyl-carrier-protein] [chloroplast] + [GL0301] TG(16:2(7Z,10Z)_16:2(7Z,10Z)_18:1(9Z)) [plastoglobuli]. phytyl ester synthase (EC 2.3.1.-), encoded by ATYo_0_3G35810.
- [FA0706] 18:1(9Z)-acp [Oleoyl-(acyl-carrier-protein)] [chloroplast] + [GL0201] DG(16:2(7Z,10Z)/16:3(7Z,10Z,13Z)) [chloroplastMembrane] + 0.459252 prot_G00260 [chloroplast] -> holo-[acyl-carrier-protein] [chloroplast] + [GL0301] TG(16:2(7Z,10Z)_16:3(7Z,10Z,13Z)_18:1(9Z)) [plastoglobuli]. phytyl ester synthase (EC 2.3.1.-), encoded by ATYo_0_1G50070.
- [FA0706] 18:1(9Z)-acp [Oleoyl-(acyl-carrier-protein)] [chloroplast] + [GL0201] DG(16:2(7Z,10Z)/16:3(7Z,10Z,13Z)) [chloroplastMembrane] + 0.462465 prot_G00660 [chloroplast] -> holo-[acyl-carrier-protein] [chloroplast] + [GL0301] TG(16:2(7Z,10Z)_16:3(7Z,10Z,13Z)_18:1(9Z)) [plastoglobuli]. phytyl ester synthase (EC 2.3.1.-), encoded by ATYo_0_3G35810.
- [FA0706] 18:1(9Z)-acp [Oleoyl-(acyl-carrier-protein)] [chloroplast] + [GL0201] DG(18:1(9Z)/16:0), prokaryotic [chloroplastMembrane] + 0.459252 prot_G00260 [chloroplast] -> holo-[acyl-carrier-protein] [chloroplast] + [GL0301] TG(18:1(9Z)/16:0/18:1(9Z)) [plastoglobuli]. phytyl ester synthase (EC 2.3.1.-), encoded by ATYo_0_1G50070.
- [FA0706] 18:1(9Z)-acp [Oleoyl-(acyl-carrier-protein)] [chloroplast] + [GL0201] DG(18:1(9Z)/16:0), prokaryotic [chloroplastMembrane] + 0.462465 prot_G00660 [chloroplast] -> holo-[acyl-carrier-protein] [chloroplast] + [GL0301] TG(18:1(9Z)/16:0/18:1(9Z)) [plastoglobuli]. phytyl ester synthase (EC 2.3.1.-), encoded by ATYo_0_3G35810.
- [FA0706] 18:1(9Z)-acp [Oleoyl-(acyl-carrier-protein)] [chloroplast] + [GL0201] DG(18:1(9Z)/16:1(7Z)), prokaryotic [chloroplastMembrane] + 0.459252 prot_G00260 [chloroplast] -> holo-[acyl-carrier-protein] [chloroplast] + [GL0301] TG(18:1(9Z)/16:1(7Z)/18:1(9Z)) [plastoglobuli]. phytyl ester synthase (EC 2.3.1.-), encoded by ATYo_0_1G50070.
- [FA0706] 18:1(9Z)-acp [Oleoyl-(acyl-carrier-protein)] [chloroplast] + [GL0201] DG(18:1(9Z)/16:1(7Z)), prokaryotic [chloroplastMembrane] + 0.462465 prot_G00660 [chloroplast] -> holo-[acyl-carrier-protein] [chloroplast] + [GL0301] TG(18:1(9Z)/16:1(7Z)/18:1(9Z)) [plastoglobuli]. phytyl ester synthase (EC 2.3.1.-), encoded by ATYo_0_3G35810.
- [FA0706] 18:1(9Z)-acp [Oleoyl-(acyl-carrier-protein)] [chloroplast] + [GL0201] DG(16:0/18:3(9Z,12Z,15Z)), eukaryotic [chloroplastMembrane] + 0.459252 prot_G00260 [chloroplast] -> holo-[acyl-carrier-protein] [chloroplast] + [GL0301] TG(16:0_18:1(9Z)_18:3(9Z,12Z,15Z)) [plastoglobuli]. phytyl ester synthase (EC 2.3.1.-), encoded by ATYo_0_1G50070.
- [FA0706] 18:1(9Z)-acp [Oleoyl-(acyl-carrier-protein)] [chloroplast] + [GL0201] DG(16:0/18:3(9Z,12Z,15Z)), eukaryotic [chloroplastMembrane] + 0.462465 prot_G00660 [chloroplast] -> holo-[acyl-carrier-protein] [chloroplast] + [GL0301] TG(16:0_18:1(9Z)_18:3(9Z,12Z,15Z)) [plastoglobuli]. phytyl ester synthase (EC 2.3.1.-), encoded by ATYo_0_3G35810.
- [FA0706] 18:1(9Z)-acp [Oleoyl-(acyl-carrier-protein)] [chloroplast] + [GL0201] DG(18:1(9Z)/16:2(7Z,10Z)), prokaryotic [chloroplastMembrane] + 0.459252 prot_G00260 [chloroplast] -> holo-[acyl-carrier-protein] [chloroplast] + [GL0301] TG(18:1(9Z)/16:2(7Z,10Z)/18:1(9Z)) [plastoglobuli]. phytyl ester synthase (EC 2.3.1.-), encoded by ATYo_0_1G50070.
- [FA0706] 18:1(9Z)-acp [Oleoyl-(acyl-carrier-protein)] [chloroplast] + [GL0201] DG(18:1(9Z)/16:2(7Z,10Z)), prokaryotic [chloroplastMembrane] + 0.462465 prot_G00660 [chloroplast] -> holo-[acyl-carrier-protein] [chloroplast] + [GL0301] TG(18:1(9Z)/16:2(7Z,10Z)/18:1(9Z)) [plastoglobuli]. phytyl ester synthase (EC 2.3.1.-), encoded by ATYo_0_3G35810.
- [FA0706] 18:1(9Z)-acp [Oleoyl-(acyl-carrier-protein)] [chloroplast] + [GL0201] DG(18:2(9Z,12Z)/16:1(7Z)), prokaryotic [chloroplastMembrane] + 0.459252 prot_G00260 [chloroplast] -> holo-[acyl-carrier-protein] [chloroplast] + [GL0301] TG(16:1(7Z)_18:1(9Z)_18:2(9Z,12Z)) [plastoglobuli]. phytyl ester synthase (EC 2.3.1.-), encoded by ATYo_0_1G50070.
- [FA0706] 18:1(9Z)-acp [Oleoyl-(acyl-carrier-protein)] [chloroplast] + [GL0201] DG(18:2(9Z,12Z)/16:1(7Z)), prokaryotic [chloroplastMembrane] + 0.462465 prot_G00660 [chloroplast] -> holo-[acyl-carrier-protein] [chloroplast] + [GL0301] TG(16:1(7Z)_18:1(9Z)_18:2(9Z,12Z)) [plastoglobuli]. phytyl ester synthase (EC 2.3.1.-), encoded by ATYo_0_3G35810.
- [FA0706] 18:1(9Z)-acp [Oleoyl-(acyl-carrier-protein)] [chloroplast] + [GL0201] DG(18:2(9Z,12Z)/16:2(7Z,10Z)), prokaryotic [chloroplastMembrane] + 0.459252 prot_G00260 [chloroplast] -> holo-[acyl-carrier-protein] [chloroplast] + [GL0301] TG(16:2(7Z,10Z)_18:1(9Z)_18:2(9Z,12Z)) [plastoglobuli]. phytyl ester synthase (EC 2.3.1.-), encoded by ATYo_0_1G50070.
- [FA0706] 18:1(9Z)-acp [Oleoyl-(acyl-carrier-protein)] [chloroplast] + [GL0201] DG(18:2(9Z,12Z)/16:2(7Z,10Z)), prokaryotic [chloroplastMembrane] + 0.462465 prot_G00660 [chloroplast] -> holo-[acyl-carrier-protein] [chloroplast] + [GL0301] TG(16:2(7Z,10Z)_18:1(9Z)_18:2(9Z,12Z)) [plastoglobuli]. phytyl ester synthase (EC 2.3.1.-), encoded by ATYo_0_3G35810.
- [FA0706] 18:1(9Z)-acp [Oleoyl-(acyl-carrier-protein)] [chloroplast] + [GL0201] DG(18:3(9Z,12Z,15Z)/16:2(7Z,10Z)), prokaryotic [chloroplastMembrane] + 0.459252 prot_G00260 [chloroplast] -> holo-[acyl-carrier-protein] [chloroplast] + [GL0301] TG(16:2(7Z,10Z)_18:1(9Z)_18:3(9Z,12Z,15Z)) [plastoglobuli]. phytyl ester synthase (EC 2.3.1.-), encoded by ATYo_0_1G50070.
- [FA0706] 18:1(9Z)-acp [Oleoyl-(acyl-carrier-protein)] [chloroplast] + [GL0201] DG(18:3(9Z,12Z,15Z)/16:2(7Z,10Z)), prokaryotic [chloroplastMembrane] + 0.462465 prot_G00660 [chloroplast] -> holo-[acyl-carrier-protein] [chloroplast] + [GL0301] TG(16:2(7Z,10Z)_18:1(9Z)_18:3(9Z,12Z,15Z)) [plastoglobuli]. phytyl ester synthase (EC 2.3.1.-), encoded by ATYo_0_3G35810.
- [FA0706] 16:0-acp [Hexadecanoyl-[acyl-carrier-protein]] [chloroplast] + [GL0201] DG(18:1(9Z)/16:2(7Z,10Z)), prokaryotic [chloroplastMembrane] + 0.459252 prot_G00260 [chloroplast] -> holo-[acyl-carrier-protein] [chloroplast] + [GL0301] TG(16:0_16:2(7Z,10Z)_18:1(9Z)) [plastoglobuli]. phytyl ester synthase (EC 2.3.1.-), encoded by ATYo_0_1G50070.
- [FA0706] 16:0-acp [Hexadecanoyl-[acyl-carrier-protein]] [chloroplast] + [GL0201] DG(18:1(9Z)/16:2(7Z,10Z)), prokaryotic [chloroplastMembrane] + 0.462465 prot_G00660 [chloroplast] -> holo-[acyl-carrier-protein] [chloroplast] + [GL0301] TG(16:0_16:2(7Z,10Z)_18:1(9Z)) [plastoglobuli]. phytyl ester synthase (EC 2.3.1.-), encoded by ATYo_0_3G35810.
- [FA0706] 18:1(9Z)-acp [Oleoyl-(acyl-carrier-protein)] [chloroplast] + [GL0201] DG(18:3(9Z,12Z,15Z)/16:3(7Z,10Z,13Z)), prokaryotic [chloroplastMembrane] + 0.459252 prot_G00260 [chloroplast] -> holo-[acyl-carrier-protein] [chloroplast] + [GL0301] TG(18:3(9Z,12Z,15Z)/16:3(7Z,10Z,13Z)/18:1(9Z)) [plastoglobuli]. phytyl ester synthase (EC 2.3.1.-), encoded by ATYo_0_1G50070.
- [FA0706] 18:1(9Z)-acp [Oleoyl-(acyl-carrier-protein)] [chloroplast] + [GL0201] DG(18:3(9Z,12Z,15Z)/16:3(7Z,10Z,13Z)), prokaryotic [chloroplastMembrane] + 0.462465 prot_G00660 [chloroplast] -> holo-[acyl-carrier-protein] [chloroplast] + [GL0301] TG(18:3(9Z,12Z,15Z)/16:3(7Z,10Z,13Z)/18:1(9Z)) [plastoglobuli]. phytyl ester synthase (EC 2.3.1.-), encoded by ATYo_0_3G35810.
- [FA0706] 18:1(9Z)-acp [Oleoyl-(acyl-carrier-protein)] [chloroplast] + [GL0201] DG(18:1(9Z)_18:2(9Z,12Z)) [chloroplastMembrane] + 0.459252 prot_G00260 [chloroplast] -> holo-[acyl-carrier-protein] [chloroplast] + [GL0301] TG(18:1(9Z)/18:2(9Z,12Z)/18:1(9Z)) [plastoglobuli]. phytyl ester synthase (EC 2.3.1.-), encoded by ATYo_0_1G50070.
- [FA0706] 18:1(9Z)-acp [Oleoyl-(acyl-carrier-protein)] [chloroplast] + [GL0201] DG(18:1(9Z)_18:2(9Z,12Z)) [chloroplastMembrane] + 0.462465 prot_G00660 [chloroplast] -> holo-[acyl-carrier-protein] [chloroplast] + [GL0301] TG(18:1(9Z)/18:2(9Z,12Z)/18:1(9Z)) [plastoglobuli]. phytyl ester synthase (EC 2.3.1.-), encoded by ATYo_0_3G35810.
- [FA0706] 18:1(9Z)-acp [Oleoyl-(acyl-carrier-protein)] [chloroplast] + [GL0201] DG(18:2(9Z,12Z)/18:2(9Z,12Z)) [chloroplastMembrane] + 0.459252 prot_G00260 [chloroplast] -> holo-[acyl-carrier-protein] [chloroplast] + [GL0301] TG(18:1(9Z)_18:2(9Z,12Z)_18:2(9Z,12Z)) [plastoglobuli]. phytyl ester synthase (EC 2.3.1.-), encoded by ATYo_0_1G50070.
- [FA0706] 18:1(9Z)-acp [Oleoyl-(acyl-carrier-protein)] [chloroplast] + [GL0201] DG(18:2(9Z,12Z)/18:2(9Z,12Z)) [chloroplastMembrane] + 0.462465 prot_G00660 [chloroplast] -> holo-[acyl-carrier-protein] [chloroplast] + [GL0301] TG(18:1(9Z)_18:2(9Z,12Z)_18:2(9Z,12Z)) [plastoglobuli]. phytyl ester synthase (EC 2.3.1.-), encoded by ATYo_0_3G35810.
- [FA0706] 18:1(9Z)-acp [Oleoyl-(acyl-carrier-protein)] [chloroplast] + [GL0201] DG(18:2(9Z,12Z)_18:3(9Z,12Z,15Z)) [chloroplastMembrane] + 0.459252 prot_G00260 [chloroplast] -> holo-[acyl-carrier-protein] [chloroplast] + [GL0301] TG(18:1(9Z)_18:2(9Z,12Z)_18:3(9Z,12Z,15Z)) [plastoglobuli]. phytyl ester synthase (EC 2.3.1.-), encoded by ATYo_0_1G50070.
- [FA0706] 18:1(9Z)-acp [Oleoyl-(acyl-carrier-protein)] [chloroplast] + [GL0201] DG(18:2(9Z,12Z)_18:3(9Z,12Z,15Z)) [chloroplastMembrane] + 0.462465 prot_G00660 [chloroplast] -> holo-[acyl-carrier-protein] [chloroplast] + [GL0301] TG(18:1(9Z)_18:2(9Z,12Z)_18:3(9Z,12Z,15Z)) [plastoglobuli]. phytyl ester synthase (EC 2.3.1.-), encoded by ATYo_0_3G35810.
- [FA0706] 18:1(9Z)-acp [Oleoyl-(acyl-carrier-protein)] [chloroplast] + [GL0201] DG(18:3(9Z,12Z,15Z)/18:3(9Z,12Z,15Z)) [chloroplastMembrane] + 0.459252 prot_G00260 [chloroplast] -> holo-[acyl-carrier-protein] [chloroplast] + [GL0301] TG(18:3(9Z,12Z,15Z)/18:3(9Z,12Z,15Z)/18:1(9Z)) [plastoglobuli]. phytyl ester synthase (EC 2.3.1.-), encoded by ATYo_0_1G50070.
- [FA0706] 18:1(9Z)-acp [Oleoyl-(acyl-carrier-protein)] [chloroplast] + [GL0201] DG(18:3(9Z,12Z,15Z)/18:3(9Z,12Z,15Z)) [chloroplastMembrane] + 0.462465 prot_G00660 [chloroplast] -> holo-[acyl-carrier-protein] [chloroplast] + [GL0301] TG(18:3(9Z,12Z,15Z)/18:3(9Z,12Z,15Z)/18:1(9Z)) [plastoglobuli]. phytyl ester synthase (EC 2.3.1.-), encoded by ATYo_0_3G35810.
- [FA0705] CoA 18:2(9Z,12Z) [Linoleoyl-CoA] [chloroplastMembrane] + [GL0201] DG(16:1(7Z)_16:0) [chloroplastMembrane] + 0.459252 prot_G00260 [chloroplast] -> CoA [chloroplast] + [GL0301] TG(16:0_16:1(7Z)_18:2(9Z,12Z)) [plastoglobuli]. phytyl ester synthase (EC 2.3.1.-), encoded by ATYo_0_1G50070.
- [FA0705] CoA 18:2(9Z,12Z) [Linoleoyl-CoA] [chloroplastMembrane] + [GL0201] DG(16:1(7Z)_16:0) [chloroplastMembrane] + 0.462465 prot_G00660 [chloroplast] -> CoA [chloroplast] + [GL0301] TG(16:0_16:1(7Z)_18:2(9Z,12Z)) [plastoglobuli]. phytyl ester synthase (EC 2.3.1.-), encoded by ATYo_0_3G35810.
- [FA0705] CoA 18:2(9Z,12Z) [Linoleoyl-CoA] [chloroplastMembrane] + [GL0201] DG(16:1(7Z)/16:1(7Z)) [chloroplastMembrane] + 0.459252 prot_G00260 [chloroplast] -> CoA [chloroplast] + [GL0301] TG(16:1(7Z)_16:1(7Z)_18:2(9Z,12Z)) [plastoglobuli]. phytyl ester synthase (EC 2.3.1.-), encoded by ATYo_0_1G50070.
- [FA0705] CoA 18:2(9Z,12Z) [Linoleoyl-CoA] [chloroplastMembrane] + [GL0201] DG(16:1(7Z)/16:1(7Z)) [chloroplastMembrane] + 0.462465 prot_G00660 [chloroplast] -> CoA [chloroplast] + [GL0301] TG(16:1(7Z)_16:1(7Z)_18:2(9Z,12Z)) [plastoglobuli]. phytyl ester synthase (EC 2.3.1.-), encoded by ATYo_0_3G35810.
- [FA0705] CoA 18:2(9Z,12Z) [Linoleoyl-CoA] [chloroplastMembrane] + [GL0201] DG(16:1(7Z)_16:2(7Z,10Z)) [chloroplastMembrane] + 0.459252 prot_G00260 [chloroplast] -> CoA [chloroplast] + [GL0301] TG(16:1(7Z)_16:2(7Z,10Z)_18:2(9Z,12Z)) [plastoglobuli]. phytyl ester synthase (EC 2.3.1.-), encoded by ATYo_0_1G50070.
- [FA0705] CoA 18:2(9Z,12Z) [Linoleoyl-CoA] [chloroplastMembrane] + [GL0201] DG(16:1(7Z)_16:2(7Z,10Z)) [chloroplastMembrane] + 0.462465 prot_G00660 [chloroplast] -> CoA [chloroplast] + [GL0301] TG(16:1(7Z)_16:2(7Z,10Z)_18:2(9Z,12Z)) [plastoglobuli]. phytyl ester synthase (EC 2.3.1.-), encoded by ATYo_0_3G35810.
- [FA0705] CoA 18:2(9Z,12Z) [Linoleoyl-CoA] [chloroplastMembrane] + [GL0201] DG(16:2(7Z,10Z)/16:2(7Z,10Z)) [chloroplastMembrane] + 0.459252 prot_G00260 [chloroplast] -> CoA [chloroplast] + [GL0301] TG(16:2(7Z,10Z)_16:2(7Z,10Z)_18:2(9Z,12Z)) [plastoglobuli]. phytyl ester synthase (EC 2.3.1.-), encoded by ATYo_0_1G50070.
- [FA0705] CoA 18:2(9Z,12Z) [Linoleoyl-CoA] [chloroplastMembrane] + [GL0201] DG(16:2(7Z,10Z)/16:2(7Z,10Z)) [chloroplastMembrane] + 0.462465 prot_G00660 [chloroplast] -> CoA [chloroplast] + [GL0301] TG(16:2(7Z,10Z)_16:2(7Z,10Z)_18:2(9Z,12Z)) [plastoglobuli]. phytyl ester synthase (EC 2.3.1.-), encoded by ATYo_0_3G35810.
- [FA0706] 16:0-acp [Hexadecanoyl-[acyl-carrier-protein]] [chloroplast] + [GL0201] DG(18:2(9Z,12Z)/16:1(7Z)), prokaryotic [chloroplastMembrane] + 0.459252 prot_G00260 [chloroplast] -> holo-[acyl-carrier-protein] [chloroplast] + [GL0301] TG(16:0_16:1(7Z)_18:2(9Z,12Z)) [plastoglobuli]. phytyl ester synthase (EC 2.3.1.-), encoded by ATYo_0_1G50070.
- [FA0706] 16:0-acp [Hexadecanoyl-[acyl-carrier-protein]] [chloroplast] + [GL0201] DG(18:2(9Z,12Z)/16:1(7Z)), prokaryotic [chloroplastMembrane] + 0.462465 prot_G00660 [chloroplast] -> holo-[acyl-carrier-protein] [chloroplast] + [GL0301] TG(16:0_16:1(7Z)_18:2(9Z,12Z)) [plastoglobuli]. phytyl ester synthase (EC 2.3.1.-), encoded by ATYo_0_3G35810.
- [FA0705] CoA 18:2(9Z,12Z) [Linoleoyl-CoA] [chloroplastMembrane] + [GL0201] DG(16:2(7Z,10Z)/16:3(7Z,10Z,13Z)) [chloroplastMembrane] + 0.459252 prot_G00260 [chloroplast] -> CoA [chloroplast] + [GL0301] TG(16:2(7Z,10Z)_16:3(7Z,10Z,13Z)_18:2(9Z,12Z)) [plastoglobuli]. phytyl ester synthase (EC 2.3.1.-), encoded by ATYo_0_1G50070.
- [FA0705] CoA 18:2(9Z,12Z) [Linoleoyl-CoA] [chloroplastMembrane] + [GL0201] DG(16:2(7Z,10Z)/16:3(7Z,10Z,13Z)) [chloroplastMembrane] + 0.462465 prot_G00660 [chloroplast] -> CoA [chloroplast] + [GL0301] TG(16:2(7Z,10Z)_16:3(7Z,10Z,13Z)_18:2(9Z,12Z)) [plastoglobuli]. phytyl ester synthase (EC 2.3.1.-), encoded by ATYo_0_3G35810.
- [FA0705] CoA 18:2(9Z,12Z) [Linoleoyl-CoA] [chloroplastMembrane] + [GL0201] DG(18:1(9Z)/16:0), prokaryotic [chloroplastMembrane] + 0.459252 prot_G00260 [chloroplast] -> CoA [chloroplast] + [GL0301] TG(16:0_18:1(9Z)_18:2(9Z,12Z)) [plastoglobuli]. phytyl ester synthase (EC 2.3.1.-), encoded by ATYo_0_1G50070.
- [FA0705] CoA 18:2(9Z,12Z) [Linoleoyl-CoA] [chloroplastMembrane] + [GL0201] DG(18:1(9Z)/16:0), prokaryotic [chloroplastMembrane] + 0.462465 prot_G00660 [chloroplast] -> CoA [chloroplast] + [GL0301] TG(16:0_18:1(9Z)_18:2(9Z,12Z)) [plastoglobuli]. phytyl ester synthase (EC 2.3.1.-), encoded by ATYo_0_3G35810.
- [FA0705] CoA 18:2(9Z,12Z) [Linoleoyl-CoA] [chloroplastMembrane] + [GL0201] DG(18:1(9Z)/16:1(7Z)), prokaryotic [chloroplastMembrane] + 0.459252 prot_G00260 [chloroplast] -> CoA [chloroplast] + [GL0301] TG(16:1(7Z)_18:1(9Z)_18:2(9Z,12Z)) [plastoglobuli]. phytyl ester synthase (EC 2.3.1.-), encoded by ATYo_0_1G50070.
- [FA0705] CoA 18:2(9Z,12Z) [Linoleoyl-CoA] [chloroplastMembrane] + [GL0201] DG(18:1(9Z)/16:1(7Z)), prokaryotic [chloroplastMembrane] + 0.462465 prot_G00660 [chloroplast] -> CoA [chloroplast] + [GL0301] TG(16:1(7Z)_18:1(9Z)_18:2(9Z,12Z)) [plastoglobuli]. phytyl ester synthase (EC 2.3.1.-), encoded by ATYo_0_3G35810.
- [FA0705] CoA 18:2(9Z,12Z) [Linoleoyl-CoA] [chloroplastMembrane] + [GL0201] DG(16:0/18:3(9Z,12Z,15Z)), eukaryotic [chloroplastMembrane] + 0.459252 prot_G00260 [chloroplast] -> CoA [chloroplast] + [GL0301] TG(16:0_18:2(9Z,12Z)_18:3(9Z,12Z,15Z)) [plastoglobuli]. phytyl ester synthase (EC 2.3.1.-), encoded by ATYo_0_1G50070.
- [FA0705] CoA 18:2(9Z,12Z) [Linoleoyl-CoA] [chloroplastMembrane] + [GL0201] DG(16:0/18:3(9Z,12Z,15Z)), eukaryotic [chloroplastMembrane] + 0.462465 prot_G00660 [chloroplast] -> CoA [chloroplast] + [GL0301] TG(16:0_18:2(9Z,12Z)_18:3(9Z,12Z,15Z)) [plastoglobuli]. phytyl ester synthase (EC 2.3.1.-), encoded by ATYo_0_3G35810.
- [FA0705] CoA 18:2(9Z,12Z) [Linoleoyl-CoA] [chloroplastMembrane] + [GL0201] DG(18:1(9Z)/16:2(7Z,10Z)), prokaryotic [chloroplastMembrane] + 0.459252 prot_G00260 [chloroplast] -> CoA [chloroplast] + [GL0301] TG(16:2(7Z,10Z)_18:1(9Z)_18:2(9Z,12Z)) [plastoglobuli]. phytyl ester synthase (EC 2.3.1.-), encoded by ATYo_0_1G50070.
- [FA0705] CoA 18:2(9Z,12Z) [Linoleoyl-CoA] [chloroplastMembrane] + [GL0201] DG(18:1(9Z)/16:2(7Z,10Z)), prokaryotic [chloroplastMembrane] + 0.462465 prot_G00660 [chloroplast] -> CoA [chloroplast] + [GL0301] TG(16:2(7Z,10Z)_18:1(9Z)_18:2(9Z,12Z)) [plastoglobuli]. phytyl ester synthase (EC 2.3.1.-), encoded by ATYo_0_3G35810.
- [FA0705] CoA 18:2(9Z,12Z) [Linoleoyl-CoA] [chloroplastMembrane] + [GL0201] DG(18:2(9Z,12Z)/16:1(7Z)), prokaryotic [chloroplastMembrane] + 0.459252 prot_G00260 [chloroplast] -> CoA [chloroplast] + [GL0301] TG(16:1(7Z)_18:2(9Z,12Z)_18:2(9Z,12Z)) [plastoglobuli]. phytyl ester synthase (EC 2.3.1.-), encoded by ATYo_0_1G50070.
- [FA0705] CoA 18:2(9Z,12Z) [Linoleoyl-CoA] [chloroplastMembrane] + [GL0201] DG(18:2(9Z,12Z)/16:1(7Z)), prokaryotic [chloroplastMembrane] + 0.462465 prot_G00660 [chloroplast] -> CoA [chloroplast] + [GL0301] TG(16:1(7Z)_18:2(9Z,12Z)_18:2(9Z,12Z)) [plastoglobuli]. phytyl ester synthase (EC 2.3.1.-), encoded by ATYo_0_3G35810.
- [FA0705] CoA 18:2(9Z,12Z) [Linoleoyl-CoA] [chloroplastMembrane] + [GL0201] DG(18:2(9Z,12Z)/16:2(7Z,10Z)), prokaryotic [chloroplastMembrane] + 0.459252 prot_G00260 [chloroplast] -> CoA [chloroplast] + [GL0301] TG(16:2(7Z,10Z)_18:2(9Z,12Z)_18:2(9Z,12Z)) [plastoglobuli]. phytyl ester synthase (EC 2.3.1.-), encoded by ATYo_0_1G50070.
- [FA0705] CoA 18:2(9Z,12Z) [Linoleoyl-CoA] [chloroplastMembrane] + [GL0201] DG(18:2(9Z,12Z)/16:2(7Z,10Z)), prokaryotic [chloroplastMembrane] + 0.462465 prot_G00660 [chloroplast] -> CoA [chloroplast] + [GL0301] TG(16:2(7Z,10Z)_18:2(9Z,12Z)_18:2(9Z,12Z)) [plastoglobuli]. phytyl ester synthase (EC 2.3.1.-), encoded by ATYo_0_3G35810.
- [FA0705] CoA 18:2(9Z,12Z) [Linoleoyl-CoA] [chloroplastMembrane] + [GL0201] DG(18:3(9Z,12Z,15Z)/16:2(7Z,10Z)), prokaryotic [chloroplastMembrane] + 0.459252 prot_G00260 [chloroplast] -> CoA [chloroplast] + [GL0301] TG(16:2(7Z,10Z)_18:2(9Z,12Z)_18:3(9Z,12Z,15Z)) [plastoglobuli]. phytyl ester synthase (EC 2.3.1.-), encoded by ATYo_0_1G50070.
- [FA0705] CoA 18:2(9Z,12Z) [Linoleoyl-CoA] [chloroplastMembrane] + [GL0201] DG(18:3(9Z,12Z,15Z)/16:2(7Z,10Z)), prokaryotic [chloroplastMembrane] + 0.462465 prot_G00660 [chloroplast] -> CoA [chloroplast] + [GL0301] TG(16:2(7Z,10Z)_18:2(9Z,12Z)_18:3(9Z,12Z,15Z)) [plastoglobuli]. phytyl ester synthase (EC 2.3.1.-), encoded by ATYo_0_3G35810.
- [FA0705] CoA 18:2(9Z,12Z) [Linoleoyl-CoA] [chloroplastMembrane] + [GL0201] DG(18:3(9Z,12Z,15Z)/16:3(7Z,10Z,13Z)), prokaryotic [chloroplastMembrane] + 0.459252 prot_G00260 [chloroplast] -> CoA [chloroplast] + [GL0301] TG(16:3(7Z,10Z,13Z)_18:2(9Z,12Z)_18:3(9Z,12Z,15Z)) [plastoglobuli]. phytyl ester synthase (EC 2.3.1.-), encoded by ATYo_0_1G50070.
- [FA0705] CoA 18:2(9Z,12Z) [Linoleoyl-CoA] [chloroplastMembrane] + [GL0201] DG(18:3(9Z,12Z,15Z)/16:3(7Z,10Z,13Z)), prokaryotic [chloroplastMembrane] + 0.462465 prot_G00660 [chloroplast] -> CoA [chloroplast] + [GL0301] TG(16:3(7Z,10Z,13Z)_18:2(9Z,12Z)_18:3(9Z,12Z,15Z)) [plastoglobuli]. phytyl ester synthase (EC 2.3.1.-), encoded by ATYo_0_3G35810.
- [FA0706] 16:0-acp [Hexadecanoyl-[acyl-carrier-protein]] [chloroplast] + [GL0201] DG(18:2(9Z,12Z)/16:2(7Z,10Z)), prokaryotic [chloroplastMembrane] + 0.459252 prot_G00260 [chloroplast] -> holo-[acyl-carrier-protein] [chloroplast] + [GL0301] TG(18:2(9Z,12Z)/16:2(7Z,10Z)/16:0) [plastoglobuli]. phytyl ester synthase (EC 2.3.1.-), encoded by ATYo_0_1G50070.
- [FA0706] 16:0-acp [Hexadecanoyl-[acyl-carrier-protein]] [chloroplast] + [GL0201] DG(18:2(9Z,12Z)/16:2(7Z,10Z)), prokaryotic [chloroplastMembrane] + 0.462465 prot_G00660 [chloroplast] -> holo-[acyl-carrier-protein] [chloroplast] + [GL0301] TG(18:2(9Z,12Z)/16:2(7Z,10Z)/16:0) [plastoglobuli]. phytyl ester synthase (EC 2.3.1.-), encoded by ATYo_0_3G35810.
- [FA0705] CoA 18:2(9Z,12Z) [Linoleoyl-CoA] [chloroplastMembrane] + [GL0201] DG(18:1(9Z)_18:2(9Z,12Z)) [chloroplastMembrane] + 0.459252 prot_G00260 [chloroplast] -> CoA [chloroplast] + [GL0301] TG(18:1(9Z)_18:2(9Z,12Z)_18:2(9Z,12Z)) [plastoglobuli]. phytyl ester synthase (EC 2.3.1.-), encoded by ATYo_0_1G50070.
- [FA0705] CoA 18:2(9Z,12Z) [Linoleoyl-CoA] [chloroplastMembrane] + [GL0201] DG(18:1(9Z)_18:2(9Z,12Z)) [chloroplastMembrane] + 0.462465 prot_G00660 [chloroplast] -> CoA [chloroplast] + [GL0301] TG(18:1(9Z)_18:2(9Z,12Z)_18:2(9Z,12Z)) [plastoglobuli]. phytyl ester synthase (EC 2.3.1.-), encoded by ATYo_0_3G35810.
- [FA0705] CoA 18:2(9Z,12Z) [Linoleoyl-CoA] [chloroplastMembrane] + [GL0201] DG(18:2(9Z,12Z)/18:2(9Z,12Z)) [chloroplastMembrane] + 0.459252 prot_G00260 [chloroplast] -> CoA [chloroplast] + [GL0301] TG(18:2(9Z,12Z)/18:2(9Z,12Z)/18:2(9Z,12Z)) [plastoglobuli]. phytyl ester synthase (EC 2.3.1.-), encoded by ATYo_0_1G50070.
- [FA0705] CoA 18:2(9Z,12Z) [Linoleoyl-CoA] [chloroplastMembrane] + [GL0201] DG(18:2(9Z,12Z)/18:2(9Z,12Z)) [chloroplastMembrane] + 0.462465 prot_G00660 [chloroplast] -> CoA [chloroplast] + [GL0301] TG(18:2(9Z,12Z)/18:2(9Z,12Z)/18:2(9Z,12Z)) [plastoglobuli]. phytyl ester synthase (EC 2.3.1.-), encoded by ATYo_0_3G35810.
- [FA0705] CoA 18:2(9Z,12Z) [Linoleoyl-CoA] [chloroplastMembrane] + [GL0201] DG(18:2(9Z,12Z)_18:3(9Z,12Z,15Z)) [chloroplastMembrane] + 0.459252 prot_G00260 [chloroplast] -> CoA [chloroplast] + [GL0301] TG(18:2(9Z,12Z)_18:2(9Z,12Z)_18:3(9Z,12Z,15Z)) [plastoglobuli]. phytyl ester synthase (EC 2.3.1.-), encoded by ATYo_0_1G50070.
- [FA0705] CoA 18:2(9Z,12Z) [Linoleoyl-CoA] [chloroplastMembrane] + [GL0201] DG(18:2(9Z,12Z)_18:3(9Z,12Z,15Z)) [chloroplastMembrane] + 0.462465 prot_G00660 [chloroplast] -> CoA [chloroplast] + [GL0301] TG(18:2(9Z,12Z)_18:2(9Z,12Z)_18:3(9Z,12Z,15Z)) [plastoglobuli]. phytyl ester synthase (EC 2.3.1.-), encoded by ATYo_0_3G35810.
- [FA0705] CoA 18:2(9Z,12Z) [Linoleoyl-CoA] [chloroplastMembrane] + [GL0201] DG(18:3(9Z,12Z,15Z)/18:3(9Z,12Z,15Z)) [chloroplastMembrane] + 0.459252 prot_G00260 [chloroplast] -> CoA [chloroplast] + [GL0301] TG(18:2(9Z,12Z)_18:3(9Z,12Z,15Z)_18:3(9Z,12Z,15Z)) [plastoglobuli]. phytyl ester synthase (EC 2.3.1.-), encoded by ATYo_0_1G50070.
- [FA0705] CoA 18:2(9Z,12Z) [Linoleoyl-CoA] [chloroplastMembrane] + [GL0201] DG(18:3(9Z,12Z,15Z)/18:3(9Z,12Z,15Z)) [chloroplastMembrane] + 0.462465 prot_G00660 [chloroplast] -> CoA [chloroplast] + [GL0301] TG(18:2(9Z,12Z)_18:3(9Z,12Z,15Z)_18:3(9Z,12Z,15Z)) [plastoglobuli]. phytyl ester synthase (EC 2.3.1.-), encoded by ATYo_0_3G35810.
- [FA0705] CoA 18:3(9Z,12Z,15Z) [Linolenoyl-CoA] [chloroplastMembrane] + [GL0201] DG(16:1(7Z)_16:0) [chloroplastMembrane] + 0.459252 prot_G00260 [chloroplast] -> CoA [chloroplast] + [GL0301] TG(16:0_16:1(7Z)_18:3(9Z,12Z,15Z)) [plastoglobuli]. phytyl ester synthase (EC 2.3.1.-), encoded by ATYo_0_1G50070.
- [FA0705] CoA 18:3(9Z,12Z,15Z) [Linolenoyl-CoA] [chloroplastMembrane] + [GL0201] DG(16:1(7Z)_16:0) [chloroplastMembrane] + 0.462465 prot_G00660 [chloroplast] -> CoA [chloroplast] + [GL0301] TG(16:0_16:1(7Z)_18:3(9Z,12Z,15Z)) [plastoglobuli]. phytyl ester synthase (EC 2.3.1.-), encoded by ATYo_0_3G35810.
- [FA0705] CoA 18:3(9Z,12Z,15Z) [Linolenoyl-CoA] [chloroplastMembrane] + [GL0201] DG(16:1(7Z)/16:1(7Z)) [chloroplastMembrane] + 0.459252 prot_G00260 [chloroplast] -> CoA [chloroplast] + [GL0301] TG(16:1(7Z)/16:1(7Z)/18:3(9Z,12Z,15Z)) [plastoglobuli]. phytyl ester synthase (EC 2.3.1.-), encoded by ATYo_0_1G50070.
- [FA0705] CoA 18:3(9Z,12Z,15Z) [Linolenoyl-CoA] [chloroplastMembrane] + [GL0201] DG(16:1(7Z)/16:1(7Z)) [chloroplastMembrane] + 0.462465 prot_G00660 [chloroplast] -> CoA [chloroplast] + [GL0301] TG(16:1(7Z)/16:1(7Z)/18:3(9Z,12Z,15Z)) [plastoglobuli]. phytyl ester synthase (EC 2.3.1.-), encoded by ATYo_0_3G35810.
- [FA0705] CoA 18:3(9Z,12Z,15Z) [Linolenoyl-CoA] [chloroplastMembrane] + [GL0201] DG(16:1(7Z)_16:2(7Z,10Z)) [chloroplastMembrane] + 0.459252 prot_G00260 [chloroplast] -> CoA [chloroplast] + [GL0301] TG(16:1(7Z)_16:2(7Z,10Z)_18:3(9Z,12Z,15Z)) [plastoglobuli]. phytyl ester synthase (EC 2.3.1.-), encoded by ATYo_0_1G50070.
- [FA0705] CoA 18:3(9Z,12Z,15Z) [Linolenoyl-CoA] [chloroplastMembrane] + [GL0201] DG(16:1(7Z)_16:2(7Z,10Z)) [chloroplastMembrane] + 0.462465 prot_G00660 [chloroplast] -> CoA [chloroplast] + [GL0301] TG(16:1(7Z)_16:2(7Z,10Z)_18:3(9Z,12Z,15Z)) [plastoglobuli]. phytyl ester synthase (EC 2.3.1.-), encoded by ATYo_0_3G35810.
- [FA0705] CoA 18:3(9Z,12Z,15Z) [Linolenoyl-CoA] [chloroplastMembrane] + [GL0201] DG(16:2(7Z,10Z)/16:2(7Z,10Z)) [chloroplastMembrane] + 0.459252 prot_G00260 [chloroplast] -> CoA [chloroplast] + [GL0301] TG(16:2(7Z,10Z)_16:2(7Z,10Z)_18:3(9Z,12Z,15Z)) [plastoglobuli]. phytyl ester synthase (EC 2.3.1.-), encoded by ATYo_0_1G50070.
- [FA0705] CoA 18:3(9Z,12Z,15Z) [Linolenoyl-CoA] [chloroplastMembrane] + [GL0201] DG(16:2(7Z,10Z)/16:2(7Z,10Z)) [chloroplastMembrane] + 0.462465 prot_G00660 [chloroplast] -> CoA [chloroplast] + [GL0301] TG(16:2(7Z,10Z)_16:2(7Z,10Z)_18:3(9Z,12Z,15Z)) [plastoglobuli]. phytyl ester synthase (EC 2.3.1.-), encoded by ATYo_0_3G35810.
- [FA0705] CoA 18:3(9Z,12Z,15Z) [Linolenoyl-CoA] [chloroplastMembrane] + [GL0201] DG(16:2(7Z,10Z)/16:3(7Z,10Z,13Z)) [chloroplastMembrane] + 0.459252 prot_G00260 [chloroplast] -> CoA [chloroplast] + [GL0301] TG(16:2(7Z,10Z)_16:3(7Z,10Z,13Z)_18:3(9Z,12Z,15Z)) [plastoglobuli]. phytyl ester synthase (EC 2.3.1.-), encoded by ATYo_0_1G50070.
- [FA0705] CoA 18:3(9Z,12Z,15Z) [Linolenoyl-CoA] [chloroplastMembrane] + [GL0201] DG(16:2(7Z,10Z)/16:3(7Z,10Z,13Z)) [chloroplastMembrane] + 0.462465 prot_G00660 [chloroplast] -> CoA [chloroplast] + [GL0301] TG(16:2(7Z,10Z)_16:3(7Z,10Z,13Z)_18:3(9Z,12Z,15Z)) [plastoglobuli]. phytyl ester synthase (EC 2.3.1.-), encoded by ATYo_0_3G35810.
- [FA0705] CoA 18:3(9Z,12Z,15Z) [Linolenoyl-CoA] [chloroplastMembrane] + [GL0201] DG(18:1(9Z)/16:0), prokaryotic [chloroplastMembrane] + 0.459252 prot_G00260 [chloroplast] -> CoA [chloroplast] + [GL0301] TG(16:0_18:1(9Z)_18:3(9Z,12Z,15Z)) [plastoglobuli]. phytyl ester synthase (EC 2.3.1.-), encoded by ATYo_0_1G50070.
- [FA0705] CoA 18:3(9Z,12Z,15Z) [Linolenoyl-CoA] [chloroplastMembrane] + [GL0201] DG(18:1(9Z)/16:0), prokaryotic [chloroplastMembrane] + 0.462465 prot_G00660 [chloroplast] -> CoA [chloroplast] + [GL0301] TG(16:0_18:1(9Z)_18:3(9Z,12Z,15Z)) [plastoglobuli]. phytyl ester synthase (EC 2.3.1.-), encoded by ATYo_0_3G35810.
- [FA0705] CoA 18:3(9Z,12Z,15Z) [Linolenoyl-CoA] [chloroplastMembrane] + [GL0201] DG(18:1(9Z)/16:1(7Z)), prokaryotic [chloroplastMembrane] + 0.459252 prot_G00260 [chloroplast] -> CoA [chloroplast] + [GL0301] TG(18:1(9Z)/16:1(7Z)/18:3(9Z,12Z,15Z)) [plastoglobuli]. phytyl ester synthase (EC 2.3.1.-), encoded by ATYo_0_1G50070.
- [FA0705] CoA 18:3(9Z,12Z,15Z) [Linolenoyl-CoA] [chloroplastMembrane] + [GL0201] DG(18:1(9Z)/16:1(7Z)), prokaryotic [chloroplastMembrane] + 0.462465 prot_G00660 [chloroplast] -> CoA [chloroplast] + [GL0301] TG(18:1(9Z)/16:1(7Z)/18:3(9Z,12Z,15Z)) [plastoglobuli]. phytyl ester synthase (EC 2.3.1.-), encoded by ATYo_0_3G35810.
- [FA0705] CoA 18:3(9Z,12Z,15Z) [Linolenoyl-CoA] [chloroplastMembrane] + [GL0201] DG(16:0/18:3(9Z,12Z,15Z)), eukaryotic [chloroplastMembrane] + 0.459252 prot_G00260 [chloroplast] -> CoA [chloroplast] + [GL0301] TG(16:0_18:3(9Z,12Z,15Z)_18:3(9Z,12Z,15Z)) [plastoglobuli]. phytyl ester synthase (EC 2.3.1.-), encoded by ATYo_0_1G50070.
- [FA0705] CoA 18:3(9Z,12Z,15Z) [Linolenoyl-CoA] [chloroplastMembrane] + [GL0201] DG(16:0/18:3(9Z,12Z,15Z)), eukaryotic [chloroplastMembrane] + 0.462465 prot_G00660 [chloroplast] -> CoA [chloroplast] + [GL0301] TG(16:0_18:3(9Z,12Z,15Z)_18:3(9Z,12Z,15Z)) [plastoglobuli]. phytyl ester synthase (EC 2.3.1.-), encoded by ATYo_0_3G35810.
- [FA0705] CoA 18:3(9Z,12Z,15Z) [Linolenoyl-CoA] [chloroplastMembrane] + [GL0201] DG(18:1(9Z)/16:2(7Z,10Z)), prokaryotic [chloroplastMembrane] + 0.459252 prot_G00260 [chloroplast] -> CoA [chloroplast] + [GL0301] TG(16:2(7Z,10Z)_18:1(9Z)_18:3(9Z,12Z,15Z)) [plastoglobuli]. phytyl ester synthase (EC 2.3.1.-), encoded by ATYo_0_1G50070.
- [FA0705] CoA 18:3(9Z,12Z,15Z) [Linolenoyl-CoA] [chloroplastMembrane] + [GL0201] DG(18:1(9Z)/16:2(7Z,10Z)), prokaryotic [chloroplastMembrane] + 0.462465 prot_G00660 [chloroplast] -> CoA [chloroplast] + [GL0301] TG(16:2(7Z,10Z)_18:1(9Z)_18:3(9Z,12Z,15Z)) [plastoglobuli]. phytyl ester synthase (EC 2.3.1.-), encoded by ATYo_0_3G35810.
- [FA0705] CoA 18:3(9Z,12Z,15Z) [Linolenoyl-CoA] [chloroplastMembrane] + [GL0201] DG(18:2(9Z,12Z)/16:1(7Z)), prokaryotic [chloroplastMembrane] + 0.459252 prot_G00260 [chloroplast] -> CoA [chloroplast] + [GL0301] TG(16:1(7Z)_18:2(9Z,12Z)_18:3(9Z,12Z,15Z)) [plastoglobuli]. phytyl ester synthase (EC 2.3.1.-), encoded by ATYo_0_1G50070.
- [FA0705] CoA 18:3(9Z,12Z,15Z) [Linolenoyl-CoA] [chloroplastMembrane] + [GL0201] DG(18:2(9Z,12Z)/16:1(7Z)), prokaryotic [chloroplastMembrane] + 0.462465 prot_G00660 [chloroplast] -> CoA [chloroplast] + [GL0301] TG(16:1(7Z)_18:2(9Z,12Z)_18:3(9Z,12Z,15Z)) [plastoglobuli]. phytyl ester synthase (EC 2.3.1.-), encoded by ATYo_0_3G35810.
- [FA0705] CoA 18:3(9Z,12Z,15Z) [Linolenoyl-CoA] [chloroplastMembrane] + [GL0201] DG(18:2(9Z,12Z)/16:2(7Z,10Z)), prokaryotic [chloroplastMembrane] + 0.459252 prot_G00260 [chloroplast] -> CoA [chloroplast] + [GL0301] TG(16:2(7Z,10Z)_18:2(9Z,12Z)_18:3(9Z,12Z,15Z)) [plastoglobuli]. phytyl ester synthase (EC 2.3.1.-), encoded by ATYo_0_1G50070.
- [FA0705] CoA 18:3(9Z,12Z,15Z) [Linolenoyl-CoA] [chloroplastMembrane] + [GL0201] DG(18:2(9Z,12Z)/16:2(7Z,10Z)), prokaryotic [chloroplastMembrane] + 0.462465 prot_G00660 [chloroplast] -> CoA [chloroplast] + [GL0301] TG(16:2(7Z,10Z)_18:2(9Z,12Z)_18:3(9Z,12Z,15Z)) [plastoglobuli]. phytyl ester synthase (EC 2.3.1.-), encoded by ATYo_0_3G35810.
- [FA0705] CoA 18:3(9Z,12Z,15Z) [Linolenoyl-CoA] [chloroplastMembrane] + [GL0201] DG(18:3(9Z,12Z,15Z)/16:2(7Z,10Z)), prokaryotic [chloroplastMembrane] + 0.459252 prot_G00260 [chloroplast] -> CoA [chloroplast] + [GL0301] TG(16:2(7Z,10Z)_18:3(9Z,12Z,15Z)_18:3(9Z,12Z,15Z)) [plastoglobuli]. phytyl ester synthase (EC 2.3.1.-), encoded by ATYo_0_1G50070.
- [FA0705] CoA 18:3(9Z,12Z,15Z) [Linolenoyl-CoA] [chloroplastMembrane] + [GL0201] DG(18:3(9Z,12Z,15Z)/16:2(7Z,10Z)), prokaryotic [chloroplastMembrane] + 0.462465 prot_G00660 [chloroplast] -> CoA [chloroplast] + [GL0301] TG(16:2(7Z,10Z)_18:3(9Z,12Z,15Z)_18:3(9Z,12Z,15Z)) [plastoglobuli]. phytyl ester synthase (EC 2.3.1.-), encoded by ATYo_0_3G35810.
- [FA0705] CoA 18:3(9Z,12Z,15Z) [Linolenoyl-CoA] [chloroplastMembrane] + [GL0201] DG(18:3(9Z,12Z,15Z)/16:3(7Z,10Z,13Z)), prokaryotic [chloroplastMembrane] + 0.459252 prot_G00260 [chloroplast] -> CoA [chloroplast] + [GL0301] TG(16:3(7Z,10Z,13Z)_18:3(9Z,12Z,15Z)_18:3(9Z,12Z,15Z)) [plastoglobuli]. phytyl ester synthase (EC 2.3.1.-), encoded by ATYo_0_1G50070.
- [FA0705] CoA 18:3(9Z,12Z,15Z) [Linolenoyl-CoA] [chloroplastMembrane] + [GL0201] DG(18:3(9Z,12Z,15Z)/16:3(7Z,10Z,13Z)), prokaryotic [chloroplastMembrane] + 0.462465 prot_G00660 [chloroplast] -> CoA [chloroplast] + [GL0301] TG(16:3(7Z,10Z,13Z)_18:3(9Z,12Z,15Z)_18:3(9Z,12Z,15Z)) [plastoglobuli]. phytyl ester synthase (EC 2.3.1.-), encoded by ATYo_0_3G35810.
- [FA0705] CoA 18:3(9Z,12Z,15Z) [Linolenoyl-CoA] [chloroplastMembrane] + [GL0201] DG(18:1(9Z)_18:2(9Z,12Z)) [chloroplastMembrane] + 0.459252 prot_G00260 [chloroplast] -> CoA [chloroplast] + [GL0301] TG(18:1(9Z)_18:2(9Z,12Z)_18:3(9Z,12Z,15Z)) [plastoglobuli]. phytyl ester synthase (EC 2.3.1.-), encoded by ATYo_0_1G50070.
- [FA0705] CoA 18:3(9Z,12Z,15Z) [Linolenoyl-CoA] [chloroplastMembrane] + [GL0201] DG(18:1(9Z)_18:2(9Z,12Z)) [chloroplastMembrane] + 0.462465 prot_G00660 [chloroplast] -> CoA [chloroplast] + [GL0301] TG(18:1(9Z)_18:2(9Z,12Z)_18:3(9Z,12Z,15Z)) [plastoglobuli]. phytyl ester synthase (EC 2.3.1.-), encoded by ATYo_0_3G35810.
- [FA0706] 16:0-acp [Hexadecanoyl-[acyl-carrier-protein]] [chloroplast] + [GL0201] DG(18:3(9Z,12Z,15Z)/16:2(7Z,10Z)), prokaryotic [chloroplastMembrane] + 0.459252 prot_G00260 [chloroplast] -> holo-[acyl-carrier-protein] [chloroplast] + [GL0301] TG(16:0_16:2(7Z,10Z)_18:3(9Z,12Z,15Z)) [plastoglobuli]. phytyl ester synthase (EC 2.3.1.-), encoded by ATYo_0_1G50070.
- [FA0706] 16:0-acp [Hexadecanoyl-[acyl-carrier-protein]] [chloroplast] + [GL0201] DG(18:3(9Z,12Z,15Z)/16:2(7Z,10Z)), prokaryotic [chloroplastMembrane] + 0.462465 prot_G00660 [chloroplast] -> holo-[acyl-carrier-protein] [chloroplast] + [GL0301] TG(16:0_16:2(7Z,10Z)_18:3(9Z,12Z,15Z)) [plastoglobuli]. phytyl ester synthase (EC 2.3.1.-), encoded by ATYo_0_3G35810.
- [FA0705] CoA 18:3(9Z,12Z,15Z) [Linolenoyl-CoA] [chloroplastMembrane] + [GL0201] DG(18:2(9Z,12Z)/18:2(9Z,12Z)) [chloroplastMembrane] + 0.459252 prot_G00260 [chloroplast] -> CoA [chloroplast] + [GL0301] TG(18:2(9Z,12Z)_18:2(9Z,12Z)_18:3(9Z,12Z,15Z)) [plastoglobuli]. phytyl ester synthase (EC 2.3.1.-), encoded by ATYo_0_1G50070.
- [FA0705] CoA 18:3(9Z,12Z,15Z) [Linolenoyl-CoA] [chloroplastMembrane] + [GL0201] DG(18:2(9Z,12Z)/18:2(9Z,12Z)) [chloroplastMembrane] + 0.462465 prot_G00660 [chloroplast] -> CoA [chloroplast] + [GL0301] TG(18:2(9Z,12Z)_18:2(9Z,12Z)_18:3(9Z,12Z,15Z)) [plastoglobuli]. phytyl ester synthase (EC 2.3.1.-), encoded by ATYo_0_3G35810.
- [FA0705] CoA 18:3(9Z,12Z,15Z) [Linolenoyl-CoA] [chloroplastMembrane] + [GL0201] DG(18:2(9Z,12Z)_18:3(9Z,12Z,15Z)) [chloroplastMembrane] + 0.459252 prot_G00260 [chloroplast] -> CoA [chloroplast] + [GL0301] TG(18:2(9Z,12Z)_18:3(9Z,12Z,15Z)_18:3(9Z,12Z,15Z)) [plastoglobuli]. phytyl ester synthase (EC 2.3.1.-), encoded by ATYo_0_1G50070.
- [FA0705] CoA 18:3(9Z,12Z,15Z) [Linolenoyl-CoA] [chloroplastMembrane] + [GL0201] DG(18:2(9Z,12Z)_18:3(9Z,12Z,15Z)) [chloroplastMembrane] + 0.462465 prot_G00660 [chloroplast] -> CoA [chloroplast] + [GL0301] TG(18:2(9Z,12Z)_18:3(9Z,12Z,15Z)_18:3(9Z,12Z,15Z)) [plastoglobuli]. phytyl ester synthase (EC 2.3.1.-), encoded by ATYo_0_3G35810.
- [FA0705] CoA 18:3(9Z,12Z,15Z) [Linolenoyl-CoA] [chloroplastMembrane] + [GL0201] DG(18:3(9Z,12Z,15Z)/18:3(9Z,12Z,15Z)) [chloroplastMembrane] + 0.459252 prot_G00260 [chloroplast] -> CoA [chloroplast] + [GL0301] TG(18:3(9Z,12Z,15Z)/18:3(9Z,12Z,15Z)/18:3(9Z,12Z,15Z)) [plastoglobuli]. phytyl ester synthase (EC 2.3.1.-), encoded by ATYo_0_1G50070.